Metabolite Repair in an organism or community that the file does not name
Subsystem of bin_19 (hariszaf/microbetag), a genome-scale metabolic model of an organism or community that the file does not name. It holds 6 reactions and 1 gene.
The model file names no subsystems; reactions are grouped by the subsystem or pathway that their identifiers have in BiGG, VMH, KEGG or MetaCyc, so a group may be only a fragment of its pathway.

1. NADH hydratase (NADHHR)
   H2O + Nicotinamide adenine dinucleotide - reduced -> (R)-NADHX  (cytosol)
   Genes: none (spontaneous)

2. NADHX epimerase (NADHXE)
   Adenosine 5'-(3-{5-[(2S)-5-carbamoyl-2-hydroxy-3,4-dihydropyridin-1-yl]-5-deoxy-?-D-ribofuranosyl} dihydrogen diphosphate) <-> (R)-NADHX  (cytosol)
   Genes: bin_19_peg_3362

3. NADHX dehydratase (NADHXD)
   ADP + Adenosine 5'-(3-{5-[(2S)-5-carbamoyl-2-hydroxy-3,4-dihydropyridin-1-yl]-5-deoxy-?-D-ribofuranosyl} dihydrogen diphosphate) -> AMP + H+ + Nicotinamide adenine dinucleotide - reduced + Phosphate  (cytosol)
   Genes: bin_19_peg_3362

4. NADPH hydratase (NADPHHR)
   H2O + Nicotinamide adenine dinucleotide phosphate - reduced -> (R)-NADPHX  (cytosol)
   Genes: none (spontaneous)

5. NADPHX epimerase (NADPHXE)
   (R)-NADPHX <-> (S)-NADPHX  (cytosol)
   Genes: bin_19_peg_3362

6. NADPHX dehydratase (NADPHXD)
   ADP + (S)-NADPHX -> AMP + H+ + Nicotinamide adenine dinucleotide phosphate - reduced + Phosphate  (cytosol)
   Genes: bin_19_peg_3362